One subsystem of 699186.6 (emmamglass/Bacterial_Pathogens_GENRE_Database), a genome-scale metabolic model of Enterococcus faecalis R712: 3 reactions and 6 genes.
The model file names no subsystems; reactions are grouped by the subsystem or pathway that their identifiers have in BiGG, VMH, KEGG or MetaCyc, so a group may be only a fragment of its pathway.
The model names genes by KEGG entries, such as efa:EF0849. These are probably homologs, not this organism's own genes.

1. ALAR, EC 5.1.1.1
   L-Alanine ⇌ D-Alanine  (cytosol)
   Genes: efa:EF0849 or rrs:RoseRS_2559

2. D-Alanine:poly(ribitol phosphate) ligase (AMP-forming), EC 6.1.1.13
   D-Alanine + (Ribitol phosphate)n + ATP ⇌ O-D-Alanyl-poly(ribitol phosphate) + PPi + AMP + H+  (cytosol)
   Genes: efi:OG1RF_12112 or efa:EF2747

3. ALAALAr, EC 6.3.2.4
   ATP + 2 D-Alanine → ADP + Phosphate + H+ + Ala-Ala  (cytosol)
   Genes: efl:EF62_1216 or emt:CPZ25_010890

Subsystem: D-Alanine metabolism